Benzoate degradation in Yersinia pestis bv. Antiqua (strain Antiqua)
Subsystem of Path2Models BMID000000141013, a genome-scale metabolic model of Yersinia pestis bv. Antiqua (strain Antiqua). It holds 15 reactions and 16 genes.
The model assigns no subsystems; reactions are grouped by the KEGG pathway of their KEGG reaction, so a group may be only a fragment of its pathway. Arrows are two-way because the pipeline did not curate directions.

- H2O + crotonoyl-CoA(4-) <-> (S)-3-hydroxybutanoyl-CoA(4-) in the intracellular. (S)-3-Hydroxybutanoyl-CoA hydro-lyase (EC 4.2.1.-, 4.2.1.116, 4.2.1.17, 4.2.1.55), encoded by YPA_2097 or YPA_3436 or MetaCyc_GHZU_785_MONOMER. KEGG R03026.
- H(+) + acetoacetyl-CoA(4-) + NADPH <-> (S)-3-hydroxybutanoyl-CoA(4-) + NADP(+) in the intracellular. (S)-3-Hydroxybutanoyl-CoA:NADP+ oxidoreductase (EC 1.1.1.157, 1.1.1.35), encoded by YPA_2097 or YPA_3436. KEGG R01976.
- (1E)-4-oxobut-1-ene-1,2,4-tricarboxylate + H2O <-> 2-hydroxy-4-oxobutane-1,2,4-tricarboxylate in the intracellular. R04399 (EC 4.2.1.-, 4.2.1.83), encoded by YPA_3458. KEGG R04399, R04478.
- pyruvate + oxaloacetate <-> 2-hydroxy-4-oxobutane-1,2,4-tricarboxylate in the intracellular. 4-carboxy-4-hydroxy-2-oxoadipate oxaloacetate-lyase (pyruvate-forming) (EC 4.1.3.17, 4.1.3.-), encoded by YPA_3459. KEGG R00350.
- 2 pyruvate <-> 4-hydroxy-4-methyl-2-oxoglutarate(2-) in the intracellular. 4-hydroxy-4-methyl-2-oxoglutarate pyruvate-lyase (pyruvate-forming) (EC 4.1.3.17), encoded by YPA_3459. KEGG R00008.
- CoA + 3-oxopimeloyl-CoA(5-) <-> acetyl-CoA(4-) + glutaryl-CoA(5-) in the intracellular. R05586 (EC 2.3.1.-), encoded by YPA_3426. KEGG R05586.
- CoA + 3-oxoadipyl-CoA(5-) <-> acetyl-CoA(4-) + succinyl-CoA(5-) in the intracellular. Succinyl-CoA:acetyl-CoA C-acyltransferase (EC 2.3.1.-, 2.3.1.16, 2.3.1.174), encoded by YPA_2098 or YPA_3437. KEGG R00829.
- H(+) + NADH(2-) + acetyl-CoA(4-) <-> CoA + acetaldehyde + NAD(+) in the intracellular. acetaldehyde:NAD+ oxidoreductase (CoA-acetylating) (EC 1.2.1.10), encoded by YPA_1537 or MetaCyc_GHZU_2583_MONOMER. KEGG R00228.
- H(+) + NADH(2-) + benzene + dioxygen <-> cis-1,2-dihydrobenzene-1,2-diol + NAD(+) in the intracellular. benzene,NADH:oxygene 1,2-oxidoreductase (EC 1.14.12.3), encoded by YPA_0338. KEGG R03543.
- H(+) + 3-carboxy-cis,cis-muconate(3-) <-> 2-(carboxylatomethyl)-5-oxo-2,5-dihydro-2-furoate(2-) in the intracellular. 2-Carboxy-2,5-dihydro-5-oxofuran-2-acetate lyase (decyclizing) (EC 5.5.1.2), no gene assigned. KEGG R03307.
- H(+) + 2-(carboxylatomethyl)-5-oxo-2,5-dihydro-2-furoate(2-) <-> CO(2) + 5-oxo-4,5-dihydro-2-furylacetate in the intracellular. 4-Carboxymuconolactone carboxy-lyase (EC 4.1.1.44), encoded by YPA_1381 or YPA_3662 or MetaCyc_GHZU_3752_MONOMER. KEGG R03470.
- H2O + 5-oxo-4,5-dihydro-2-furylacetate <-> H(+) + 3-oxoadipate in the intracellular. 4-carboxymethylbut-3-en-4-olide enol-lactonohydrolase (EC 3.1.1.24), no gene assigned. KEGG R02991.
- H(+) + (3E)-2-oxohex-3-enedioate <-> CO(2) + 2-Hydroxy-2,4-pentadienoate in the intracellular. 4-Oxalocrotonate carboxy-lyase (EC 4.1.1.77), encoded by MetaCyc_GHZU_1178_MONOMER. KEGG R02602.
- 2 H(+) + 3-carboxy-cis,cis-muconate(3-) <-> 3,4-dihydroxybenzoate + dioxygen in the intracellular. Protocatechuate:oxygen 3,4-oxidoreductase (decyclizing) (EC 1.13.11.3), no gene assigned. KEGG R01631.
- (3E)-2-oxohex-3-enedioate <-> (3E)-2-oxohex-3-enedioate in the intracellular. R03966 (EC 5.3.2.-, 5.3.2.6), encoded by YPA_3817. KEGG R03966.